One subsystem of EMBL GEMs Actinomyces urogenitalis DSM 15434, a genome-scale metabolic model of Actinomyces urogenitalis DSM 15434: 25 reactions and 15 genes.
The model file names no subsystems; reactions are grouped by the subsystem or pathway that their identifiers have in BiGG, VMH, KEGG or MetaCyc, so a group may be only a fragment of its pathway.

1. Chloride transport out via proton antiport (2:1) (periplasm)
   H+ [cytosol] + 2 Chloride [periplasm] -> 2 Chloride [cytosol] + H+ [periplasm]
   Genes: WP_006549841.1 or WP_081449206.1

2. Cobalt (Co+2) transport out via proton antiport (periplasm)
   Co2+ [cytosol] + H+ [periplasm] -> H+ [cytosol] + Co2+ [periplasm]
   Genes: CYJ26_RS07225 or WP_006548588.1

3. Fe-enterobactin transport via ABC system (periplasm), EC 3.6.3.34
   ATP [cytosol] + H2O [cytosol] + Fe-enterobactin [periplasm] -> ADP [cytosol] + Fe-enterobactin [cytosol] + H+ [cytosol] + Phosphate [cytosol]

4. Fe-enterobactin reduction (Fe(III)-unloading)
   2 Fe-enterobactin + Reduced FMN -> 2 Enterochelin + 2 Fe2+ + FMN + 2 H+  (cytosol)

5. Iron (Fe+2) transport out via proton antiport (periplasm)
   Fe2+ [cytosol] + H+ [periplasm] -> H+ [cytosol] + Fe2+ [periplasm]
   Genes: CYJ26_RS07225

6. Iron (II) transport in via proton symport (periplasm)
   Fe2+ [periplasm] + H+ [periplasm] -> Fe2+ [cytosol] + H+ [cytosol]
   Genes: WP_006549141.1

7. Ferroxidase, EC 1.16.3.1
   4 Fe2+ + 4 H+ + O2 -> 4 Fe3+ + 2 H2O  (periplasm)

8. Enterochelin transport (secretion periplasm)
   Enterochelin [periplasm] + H+ [periplasm] -> H+ [cytosol] + Enterochelin [extracellular space]
   Genes: WP_006548238.1

9. Hydrogen sulfide oxidation
   Hydrogen sulfide + 2 O2 -> 2 H+ + Sulfate  (cytosol)

10. Potassium transport in via proton symport (periplasm)
   H+ [periplasm] + Potassium [periplasm] -> H+ [cytosol] + Potassium [cytosol]
   Genes: CYJ26_RS01455

11. Magnesium (Mg+2) ABC transporter (ubtake, periplasm), EC 3.6.3.2
   ATP [cytosol] + H2O [cytosol] + Magnesium [periplasm] -> ADP [cytosol] + H+ [cytosol] + Magnesium [cytosol] + Phosphate [cytosol]
   Genes: WP_006549673.1 or WP_081449183.1

12. Ammonia reversible transport (periplasm)
   Ammonium [periplasm] <-> Ammonium [cytosol]
   Genes: none (spontaneous)

13. O2 transport via diffusion (periplasm)
   O2 [periplasm] <-> O2 [cytosol]
   Genes: none (spontaneous)

14. Phosphate reversible transport via symport (periplasm)
   H+ [periplasm] + Phosphate [periplasm] <-> H+ [cytosol] + Phosphate [cytosol]
   Genes: WP_006548245.1

15. Salmochelin S4 Fe III transport via ABC system periplasm
   ATP [cytosol] + H2O [cytosol] + Salmochelin-S4-Fe-III [periplasm] -> ADP [cytosol] + H+ [cytosol] + Phosphate [cytosol] + Salmochelin-S4-Fe-III [cytosol]

16. Salmochelin S4 Fe III reduction Fe III unloading
   Reduced FMN + 2 Salmochelin-S4-Fe-III -> 2 Fe2+ + FMN + 2 H+ + 2 Salmochelin-S4  (cytosol)

17. Salmochelin S4 transport secretion periplasm
   H+ [periplasm] + Salmochelin-S4 [periplasm] -> H+ [cytosol] + Salmochelin-S4 [extracellular space]

18. Manganese (Mn+2) transport out via proton antiport (periplasm)
   Mn2+ [cytosol] + H+ [periplasm] -> H+ [cytosol] + Mn2+ [periplasm]
   Genes: CYJ26_RS07225 or WP_006548588.1

19. Manganese Mn2 transport via ABC system periplasm, EC 3.6.3.35
   ATP [cytosol] + H2O [cytosol] + Mn2+ [periplasm] -> ADP [cytosol] + H+ [cytosol] + Mn2+ [cytosol] + Phosphate [cytosol]
   Genes: ettA and WP_006549570.1 and WP_006549572.1

20. Nickle (Ni+2) transport out via proton antiport (periplasm)
   Nickel [cytosol] + H+ [periplasm] -> H+ [cytosol] + Nickel [periplasm]
   Genes: CYJ26_RS07225 or WP_006548588.1

21. Nickel transport via ABC system (uptake, periplasm), EC 3.6.3.24
   ATP [cytosol] + H2O [cytosol] + Nickel [periplasm] -> ADP [cytosol] + H+ [cytosol] + Nickel [cytosol] + Phosphate [cytosol]
   Genes: WP_006549673.1

22. Nitrite transport in via proton symport, reversible (periplasm)
   H+ [periplasm] + Nitrite [periplasm] <-> H+ [cytosol] + Nitrite [cytosol]
   Genes: CYJ26_RS06630 or CYJ26_RS03180

23. Nitrate transport in via nitrite antiport (periplasm)
   Nitrite [cytosol] + Nitrate [periplasm] -> Nitrate [cytosol] + Nitrite [periplasm]
   Genes: CYJ26_RS03180

24. Zinc (Zn+2) transport out via proton antiport (periplasm)
   Zinc [cytosol] + H+ [periplasm] -> H+ [cytosol] + Zinc [periplasm]
   Genes: CYJ26_RS07225 or WP_006548588.1

25. Zinc (Zn+2) transport via ABC system (periplasm), EC 3.6.3.5
   ATP [cytosol] + H2O [cytosol] + Zinc [periplasm] -> ADP [cytosol] + H+ [cytosol] + Phosphate [cytosol] + Zinc [cytosol]
   Genes: ettA and WP_006549570.1 and WP_006549572.1

Subsystem: Inorganic Ion Transport and Metabolism